One subsystem of myb71 (jotech/gapseq), a genome-scale metabolic model of an organism or community that the file does not name: 6 reactions and 8 genes.

- NADP + Ethanol ⇌ H+ + NADPH + Acetaldehyde in the cytosol. Ethanol:NADP+ oxidoreductase (EC 1.1.1.2), encoded by MYb71_1_2144 or MYb71_2_1213 or MYb71_2_1725 or MYb71_3_164. KEGG R00746; MetaNetX MNXR95726.
- NADP + Glycerol ⇌ H+ + NADPH + D-Glyceraldehyde in the cytosol. Glycerol:NADP+ oxidoreductase (EC 1.1.1.21), encoded by MYb71_1_1519 or MYb71_1_2144 or MYb71_2_1213 or MYb71_2_1725 or MYb71_2_1805 or MYb71_3_164. KEGG R01041; MetaNetX MNXR95711.
- NADPH + Mevaldate → NADP + Mevalonic acid in the cytosol. (R)-Mevalonate:NADP+ oxidoreductase (EC 1.1.1.2), encoded by MYb71_1_2144 or MYb71_2_1213 or MYb71_2_1725 or MYb71_3_164. KEGG R02247; MetaNetX MNXR107404.
- D-Xylonate → H2O + 2-Dehydro-3-deoxy-D-xylonate in the cytosol. D-Xylonate hydro-lyase (EC 4.2.1.82), encoded by MYb71_1_1984 or MYb71_2_1539. KEGG R02429; MetaNetX MNXR107501.
- NADP + Tryptophol ⇌ H+ + NADPH + Indoleacetaldehyde in the cytosol. indole-3-ethanol:NADP+ oxidoreductase (EC 1.1.1.2), encoded by MYb71_1_2144 or MYb71_2_1213 or MYb71_2_1725 or MYb71_3_164. KEGG R02680; MetaNetX MNXR107662.
- NADP + 6-Hydroxyhexanoate ⇌ H+ + NADPH + 6-Oxohexanoate in the cytosol. 6-Hydroxyhexanoate:NADP+ oxidoreductase (EC 1.1.1.2), encoded by MYb71_1_2144 or MYb71_2_1213 or MYb71_2_1725 or MYb71_3_164. KEGG R05231; MetaNetX MNXR109407.

Genes: MYb71_1_2144, MYb71_2_1213, MYb71_2_1725, MYb71_3_164, MYb71_1_1519, MYb71_2_1805, MYb71_1_1984, MYb71_2_1539

Subsystem: ethylene glycol biosynthesis (engineered)